Glutathione metabolism in Saccharomyces cerevisiae S288C
Subsystem of Model Exported from COBRA Toolbox (hongzhonglu/yeast_GEM_multi_omics_analysis), a genome-scale metabolic model of Saccharomyces cerevisiae S288C. It holds 7 reactions and 9 genes.

- 2 glutathione + hydrogen peroxide -> glutathione disulfide + 2 H2O in the cytoplasm. glutathione peroxidase, mitochondria, encoded by GRX5. rxnDirection curated (PR #227)
- H+ + hydrogen peroxide + TRX1 -> 2 H2O + TRX1 disulphide in the cytoplasm. hydrogen peroxide reductase (thioredoxin), encoded by (TRX2 and AHP1) or (TRX1 and AHP1). MetaNetX ID curated (PR #220) | model.S(608,437) curated (PR #222)
- NADPH + TRX1 disulphide -> NADP(+) + TRX1 in the cytoplasm. thioredoxin reductase (NADPH), encoded by (TRR1 and TRX2) or (TRR1 and TRX1) or TRR1. alternative MetaNetX ID MNXR137353 (PR #220) | model.S(601,796) curated (PR #222)
- RX + glutathione <-> HX + R-S-glutathione in the cytoplasm. Glutathione S-transferase 1 (EC 2.5.1.18) (GST-I), encoded by GTT1. added after new annotation (PR #142) | MetaNetX ID curated (PR #220)
- H2O + L-cysteinylglycine <-> L-cysteine + L-glycine in the cytoplasm. L-cysteinylglycine dipeptidase, encoded by DUG1. added after new annotation (PR #142)
- H2O + R-S-Cysteinylglycine <-> L-glycine + S-Substituted L-cysteine in the cytoplasm. Cys-Gly metallodipeptidase DUG1 (EC 3.4.13.-) (Deficient in utilization of glutathione protein 1) (GSH degradosomal complex subunit DUG1), encoded by DUG1. added after new annotation (PR #142)
- S-adenosylmethioninamine + cadaverine -> 5'-S-methyl-5'-thioadenosine + H+ + aminopropylcadaverine in the cytoplasm. S-adenosylmethioninamine:cadaverine 3-aminopropyltransferase, encoded by SPE3 or SPE4. New rxns from databases curation (PR #304)

Genes: GRX5, TRX2, AHP1, TRX1, TRR1, GTT1, DUG1, SPE3, SPE4